# De Novo Triacylglycerol Biosynthesis TG(a-21:0/18:0/i-22:0) (SMP0106798, PW107839)

Organism: Rattus norvegicus
Category: Metabolic

## Steps
1. NADH + Dihydroxyacetone phosphate + Hydrogen Ion => NAD + Glycerol 3-phosphate; enzyme: Glycerol-3-phosphate dehydrogenase [NAD(+)], cytoplasmic (Gpd1l)
2. Anteisoheneicosanoyl-CoA + Glycerol 3-phosphate => Coenzyme A + LPA(a-21:0/0:0); enzyme: Glycerol-3-phosphate acyltransferase 2, mitochondrial (Gpat2)
3. Transport: LPA(a-21:0/0:0) [Mitochondrial Outer Membrane] => LPA(a-21:0/0:0) [Endoplasmic Reticulum Membrane]
4. Stearoyl-CoA + LPA(a-21:0/0:0) => Coenzyme A + PA(a-21:0/18:0); enzyme: 1-acylglycerol-3-phosphate O-acyltransferase 1
5. Water + PA(a-21:0/18:0) => DG(a-21:0/18:0/0:0) + Phosphate; enzyme: Lipin 2
6. DG(a-21:0/18:0/0:0) + Isodocosanoyl-CoA => Coenzyme A + TG(a-21:0/18:0/i-22:0); enzyme: Diacylglycerol O-acyltransferase (Dgat1)

## Linked pathways
Glycolysis via Dihydroxyacetone phosphate

## Proteins
Glycerol-3-phosphate dehydrogenase [NAD(+)] (Gpd1l, D3ZAP9); Glycerol-3-phosphate acyltransferase 2, mitochondrial (Gpat2, D3ZI76); 1-acylglycerol-3-phosphate O-acyltransferase 1; Lipin 2; Diacylglycerol O-acyltransferase 1 (Dgat1, Q9ERM3)

## Metabolites
Anteisoheneicosanoyl-CoA; Coenzyme A; DG(a-21:0/18:0/0:0); Dihydroxyacetone phosphate; Glycerol 3-phosphate; Hydrogen Ion; Isodocosanoyl-CoA; LPA(a-21:0/0:0); NAD; NADH; PA(a-21:0/18:0); Phosphate; Stearoyl-CoA; TG(a-21:0/18:0/i-22:0); Water

## Description
A triglyceride (TG, triacylglycerol, TAG, or triacylglyceride) is an ester derived from glycerol and three fatty acids. Triglycerides are the main constituents of body fat in humans and other animals, as well as vegetable fat. They are also present in the blood to enable the bidirectional transference of adipose fat and blood glucose from the liver, and are a major component of human skin oils (Wikipedia). De novo biosynthesis of triglycerides is also known as the phosphatidic acid pathway, and it is mainly associated with the liver and adipose tissue. All membrane-localized enzymes are coloured dark green in the image. First, dihydroxyacetone phosphate (or glycerone phosphate) from glycolysis is used by the cytosolic enzyme glycerol-3-phosphate dehydrogenase [NAD(+)] to synthesize sn-glycerol 3-phosphate. Second, the mitochondrial outer membrane enzyme glycerol-3-phosphate acyltransferase esterifies an acyl-group to the sn-1 position of sn-glycerol 3-phosphate to form 1-acyl-sn-glycerol 3-phosphate (lysophosphatidic acid or LPA). The next three steps are localized to the endoplasmic reticulum membrane. The enzyme 1-acyl-sn-glycerol-3-phosphate acyltransferase converts LPA into phosphatidic acid (1,2-diacyl-sn-glycerol 3-phosphate) by esterifying an acyl-group to the sn-2 position of the glycerol backbone. Next, magnesium-dependent phosphatidate phosphatase catalyzes the conversion of phosphatidic acid into diacylglycerol. Last, the enzyme diacylglycerol O-acyltransferase synthesizes triacylglycerol from diacylglycerol and a fatty acyl-CoA.